# De Novo Triacylglycerol Biosynthesis TG(15:0/18:2(9Z,12Z)/18:0) (SMP0151609)

Organism: Bos taurus
Category: Metabolite Pathway / Metabolic
Propagated by homology from SMP0017305

## Summary
A triglyceride (TG, triacylglycerol, TAG, or triacylglyceride) is an ester derived from glycerol and three fatty acids. Triglycerides are the main constituents of body fat in humans and other animals, as well as vegetable fat. They are also present in the blood to enable the bidirectional transference of adipose fat and blood glucose from the liver, and are a major component of human skin oils. (Wikipedia) De novo biosynthesis of triglycerides is also known as the phosphatidic acid pathway, and it is mainly associated with the liver and adipose tissue. All membrane-localized enzymes are coloured dark green in the image. First, dihydroxyacetone phosphate (or glycerone phosphate) from glycolysis is used by the cytosolic enzyme glycerol-3-phosphate dehydrogenase [NAD(+)] to synthesize sn-glycerol 3-phosphate. Second, the mitochondrial outer membrane enzyme glycerol-3-phosphate acyltransferase esterifies an acyl-group to the sn-1 position of sn-glycerol 3-phosphate to form 1-acyl-sn-glycerol 3-phosphate (lysophosphatidic acid or LPA). The next three steps are localized to the endoplasmic reticulum membrane. The enzyme 1-acyl-sn-glycerol-3-phosphate acyltransferase converts LPA into phosphatidic acid (1,2-diacyl-sn-glycerol 3-phosphate) by esterifying an acyl-group to the sn-2 position of the glycerol backbone. Next, magnesium-dependent phosphatidate phosphatase catalyzes the conversion of phosphatidic acid into diacylglycerol. Last, the enzyme diacylglycerol O-acyltransferase synthesizes triacylglycerol from diacylglycerol and a fatty acyl-CoA.

## Proteins
Glycerol-3-phosphate dehydrogenase [NAD(+)], cytoplasmic (GPD1, Q5EA88)

## Metabolites
Coenzyme A; DG(15:0/18:2(9Z,12Z)/0:0); Dihydroxyacetone phosphate; Glycerol 3-phosphate; Hydrogen Ion; Linoleoyl-CoA; LysoPA(15:0/0:0); NAD; NADH; PA(15:0/18:2(9Z,12Z)); Pentadecanoyl-CoA; Phosphate; Stearoyl-CoA; TG(15:0/18:2(9Z,12Z)/18:0); Water

## Reactions among these elements
1. Dihydroxyacetone phosphate + NADH => Glycerol 3-phosphate + NAD; enzyme: Glycerol-3-phosphate dehydrogenase [NAD(+)], cytoplasmic (GPD1)
2. Pentadecanoyl-CoA + Glycerol 3-phosphate => Coenzyme A + LysoPA(15:0/0:0); enzyme: Glycerol-3-phosphate acyltransferase (GNPAT), glycerol-3-phosphate acyltransferase
3. LysoPA(15:0/0:0) + Linoleoyl-CoA => Coenzyme A + PA(15:0/18:2(9Z,12Z)); enzyme: 1-Acyl-sn-glycerol-3-phosphate acyltransferase (AGPAT1)
4. PA(15:0/18:2(9Z,12Z)) + Water => DG(15:0/18:2(9Z,12Z)/0:0) + Phosphate; enzyme: Phosphatidate phosphatase
5. DG(15:0/18:2(9Z,12Z)/0:0) + Stearoyl-CoA => TG(15:0/18:2(9Z,12Z)/18:0) + Coenzyme A; enzyme: Diacylglycerol O-acyltransferase

## References
PMID 16305752, PMID 16276094, PMID 11860120, PMID 19393038, PMID 11827942, PMID 12077321